Alanine and Aspartate Metabolism in an organism or community that the file does not name
Subsystem of 978 (emmaatlls/git_repository_emma), a genome-scale metabolic model of an organism or community that the file does not name. It holds 3 reactions and 5 genes.
The model file names no subsystems; reactions are grouped by the subsystem or pathway that their identifiers have in BiGG, VMH, KEGG or MetaCyc, so a group may be only a fragment of its pathway.

- L-Alanine <=> D-Alanine in the cytosol. Alanine racemase (EC 5.1.1.1), encoded by JMOCGI_00119 or JMOCGI_01630 or JMOCGI_04627.
- D-Aspartate <=> L-Aspartate in the cytosol. Aspartate racemase (EC 5.1.1.13), encoded by JMOCGI_01890.
- 2-Oxoglutarate + L-Aspartate <=> L-Glutamate + Oxaloacetate in the cytosol. Aspartate transaminase (EC 2.6.1.1), encoded by JMOCGI_03497.

Genes: JMOCGI_00119, JMOCGI_01630, JMOCGI_04627, JMOCGI_01890, JMOCGI_03497